Glucosinolate biosynthesis in Parahaemophilus parainfluenzae
Subsystem of 729.347 (emmamglass/PATHGENN), a genome-scale metabolic model of Parahaemophilus parainfluenzae. It holds 6 reactions and 1 gene.
The model file names no subsystems; reactions are grouped by the subsystem or pathway that their identifiers have in BiGG, VMH, KEGG or MetaCyc, so a group may be only a fragment of its pathway.
Gene identifiers with a prefix, such as hpr:PARA_09740, appear to be sequence matches in KEGG and can belong to other species.

1. 2-(2'-methylthio)ethylmalate hydroxymutase (rxn13975_c), EC 5.4.4.-
   2-(2'-Methylthio)ethylmalate <=> 3-(2'-Methylthio)ethylmalate  (cytosol)
   Genes: hpr:PARA_09740

2. 2-(3'-methylthio)heptylmalate hydroxymutase (rxn14156_c), EC 5.4.4.-
   2-(7'-Methylthio)heptylmalate <=> 3-(7'-Methylthio)heptylmalate  (cytosol)
   Genes: hpr:PARA_09740

3. 2-(3'-methylthio)butylmalate hydroxymutase (rxn14059_c), EC 5.4.4.-
   2-(4'-Methylthio)butylmalate <=> 3-(4'-Methylthio)butylmalate  (cytosol)
   Genes: hpr:PARA_09740

4. 2-(3'-methylthio)pentylmalate hydroxymutase (rxn14278_c), EC 5.4.4.-
   2-(5'-Methylthio)pentylmalate <=> 3-(5'-Methylthio)pentylmalate  (cytosol)
   Genes: hpr:PARA_09740

5. 2-(3'-methylthio)hexylmalate hydroxymutase (rxn13995_c), EC 5.4.4.-
   2-(6'-Methylthio)hexylmalate <=> 3-(6'-Methylthio)hexylmalate  (cytosol)
   Genes: hpr:PARA_09740

6. 2-(3'-methylthio)propylmalate hydroxymutase (rxn14248_c), EC 5.4.4.-
   2-(3'-Methylthio)propylmalate <=> 3-(3'-Methylthio)propylmalate  (cytosol)
   Genes: hpr:PARA_09740